One subsystem of AGORA2 Clostridium sp Marseille P299, a genome-scale metabolic model of Clostridium sp Marseille P299, version 2.01: 10 reactions and 10 genes.

- Citrate <-> cis-Aconitate + H2O in the cytosol. aconitase (half-reaction A, Citrate hydro-lyase) (EC 4.2.1.3), encoded by BN4220_RS14665. MetaNetX MNXR443.
- cis-Aconitate + H2O <-> Isocitrate in the cytosol. aconitase (half-reaction B, Isocitrate hydro-lyase) (EC 4.2.1.3), encoded by BN4220_RS14665. MetaNetX MNXR30609.
- Citrate + CoA + H+ <-> Acetyl-CoA + H2O + Oxaloacetate in the cytosol. Oxaloacetate synthase, reversible (EC 2.3.3.1, 2.3.3.3, 4.1.3.7), encoded by BN4220_RS03160 or BN4220_RS05240. MetaNetX MNXR1298.
- CO2 + Reduced ferredoxin + Succinyl-CoA <-> 2-Oxoglutarate + CoA + Oxidized ferredoxin + H+ in the cytosol. 2-oxoglutarate synthase (rev) (EC 1.2.7.3), encoded by BN4220_RS01755 or BN4220_RS01750 or BN4220_RS01755. MetaNetX MNXR84838.
- Fumarate + Menaquinol 8 -> Menaquinone 8 + Succinate in the cytosol. fumarate reductase (EC 1.3.99.1), encoded by BN4220_RS04965. MetaNetX MNXR26704.
- FAD + Succinate <-> FADH2 + Fumarate in the cytosol. succinate dehydrogenase (EC 1.3.5.2), encoded by BN4220_RS04965. MetaNetX MNXR82874.
- 2-Demethylmenaquinol 8 + Fumarate -> 2-Demethylmenaquinone 8 + Succinate in the cytosol. fumarate reductase (EC 1.3.99.1), encoded by BN4220_RS04965. MetaNetX MNXR69006.
- Ubiquinone-8 + Succinate -> Fumarate + Ubiquinol-8 in the cytosol. succinate dehydrogenase (irreversible) (EC 1.3.5.2), encoded by BN4220_RS04965. MetaNetX MNXR69008.
- Fumarate + Ubiquinol-8 -> Ubiquinone-8 + Succinate in the cytosol. fumarate reductase (EC 1.3.99.1), no gene assigned.
- Fumarate + H2O <-> L-malate in the cytosol. Fumarase (EC 4.2.1.2), encoded by (BN4220_RS03825 or BN4220_RS02215) or (BN4220_RS02220 or BN4220_RS03820). Rhea 12463; KEGG R01082; MetaNetX MNXR99705.

Genes: BN4220_RS14665, BN4220_RS04965, BN4220_RS03825, BN4220_RS02215, BN4220_RS02220, BN4220_RS03820, BN4220_RS03160, BN4220_RS05240, BN4220_RS01755, BN4220_RS01750

Subsystem: Citric acid cycle